Lysine metabolism in Eggerthella sp. YY7918
Subsystem of AGORA 1.03 Eggerthella sp. YY7918, a genome-scale metabolic model of Eggerthella sp. YY7918. It holds 6 reactions and 6 genes.

1. L,L-diaminopimelate aminotransferase
   LL-2,6-Diaminoheptanedioate + 2-Oxoglutarate <-> L-glutamate(1-) + Water + proton + 2,3,4,5-Tetrahydrodipicolinate  (cytosol)
   Genes: 502558.6.peg.1911

2. diaminopimelate epimerase, EC 5.1.1.7
   LL-2,6-Diaminoheptanedioate <-> meso-2,6-Diaminoheptanedioate  (cytosol)
   Genes: 502558.6.peg.1910

3. diaminopimelate decarboxylase, EC 4.1.1.20
   meso-2,6-Diaminoheptanedioate + proton -> carbon dioxide + L-lysinium(1+)  (cytosol)
   Genes: 502558.6.peg.2292

4. dihydrodipicolinate synthase
   L-Aspartate 4-semialdehyde + pyruvate -> 2,3-Dihydrodipicolinate + 2 Water + proton  (cytosol)
   Genes: 502558.6.peg.1333 or 502558.6.peg.933

5. dihydrodipicolinate reductase (NADPH), EC 1.3.1.26
   2,3-Dihydrodipicolinate + proton + Nicotinamide adenine dinucleotide phosphate - reduced -> Nicotinamide adenine dinucleotide phosphate + 2,3,4,5-Tetrahydrodipicolinate  (cytosol)
   Genes: 502558.6.peg.1334

6. L-2-Amino-6-oxopimelate conversion to 2,3,4,5-Tetrahydrodipicolinate (spontaneous)
   L-2-Amino-6-oxopimelate -> Water + proton + 2,3,4,5-Tetrahydrodipicolinate  (cytosol)